Path2Models BMID000000140878: C5-Branched dibasic acid metabolism
Organism: Eggerthella lenta (strain ATCC 25559 / DSM 2243 / JCM 9979 / NCTC 11813 / VPI 0255)
4 reactions and 7 genes.
The model assigns no subsystems; reactions are grouped by the KEGG pathway of their KEGG reaction, so a group may be only a fragment of its pathway. Arrows are two-way because the pipeline did not curate directions.

- H2O + citraconate(2-) <-> D-erythro-3-methylmalate(2-) in the intracellular. R03898 (EC 4.2.1.35), encoded by Elen_0583 or Elen_0584.
- NADH(2-) + CO(2) + 2-oxobutanoate <-> D-erythro-3-methylmalate(2-) + NAD(+) in the intracellular. (2R,3S)-3-methylmalate:NAD+ oxidoreductase (EC 1.1.1.85, 1.1.1.n5), encoded by Elen_0585.
- H2O + citraconate(2-) <-> D-citramalate(2-) in the intracellular. (R)-2-Methylmalate hydro-lyase (EC 4.2.1.35), encoded by Elen_0583 or Elen_0584.
- H(+) + 2 pyruvate <-> CO(2) + 2-acetyllactate in the intracellular. pyruvate:pyruvate acetaldehydetransferase (decarboxylating) (EC 2.2.1.6, 4.1.3.18), encoded by Elen_1876 or Elen_1877 or MetaCyc_GHWY_1905_MONOMER or MetaCyc_GHWY_1906_MONOMER.